Path2Models BMID000000142182: Aminoacyl-tRNA biosynthesis
Organism: Mesorhizobium australicum (strain LMG 24608 / HAMBI 3006 / WSM2073)
23 reactions and 28 genes.
The model assigns no subsystems; reactions are grouped by the KEGG pathway of their KEGG reaction, so a group may be only a fragment of its pathway. Arrows are two-way because the pipeline did not curate directions.

- H(+) + phosphate + L-selenocysteinyl-tRNA(Sec) <=> selenophosphate + L-seryl-tRNA(Sec) in the intracellular. selenophosphate:L-seryl-tRNASec selenium transferase (EC 2.9.1.1), encoded by MESAU_RS06855 [Mesau_01393]. KEGG R08219.
- H(+) + ATP + L-serine + tRNA(Sec) <=> diphosphate(3-) + AMP + L-seryl-tRNA(Sec) in the intracellular. L-serine:tRNASec ligase (AMP-forming) (EC 6.1.1.11), encoded by serS [Mesau_03763]. KEGG R08218.
- ATP + L-glutamate + tRNA(Glu) <=> diphosphate(3-) + AMP + L-glutamyl-tRNA(Glu) in the intracellular. L-glutamate:tRNA(Glu) ligase (AMP-forming) (EC 6.1.1.17, 6.1.1.24), encoded by MESAU_RS18965 [Mesau_03892] or gltX [Mesau_04034]. KEGG R05578.
- H2O + ATP + L-glutamine zwitterion + L-glutamyl-tRNA(Glu) <=> 2 H(+) + ADP + L-glutamate + Gln-tRNA(Gln) + phosphate in the intracellular. Glu-tRNA(Gln):L-glutamine amido-ligase(ADP-forming) (EC 6.3.5.7), encoded by MESAU_RS08495 [Mesau_01728] or gatC [Mesau_03996] or MESAU_RS19485 [Mesau_03998] or gatB [Mesau_04320]. KEGG R03905.
- H2O + ATP + L-glutamine zwitterion + L-aspartyl-tRNA(Asn) <=> 2 H(+) + ADP + L-glutamate + Asn-tRNA(Asn) + phosphate in the intracellular. Asp-tRNA(Asn):L-glutamine amido-ligase (ADP-forming) (EC 6.3.5.6), encoded by MESAU_RS08495 [Mesau_01728] or gatC [Mesau_03996] or MESAU_RS19485 [Mesau_03998] or gatB [Mesau_04320]. KEGG R04212.
- H(+) + diphosphate(3-) + AMP + L-isoleucyl-tRNA(Ile) <=> L-isoleucine zwitterion + ATP + tRNA(Ile) in the intracellular. L-Isoleucine:tRNA(Ile) ligase (AMP-forming) (EC 6.1.1.5), encoded by ileS [Mesau_04651]. KEGG R03656.
- H(+) + diphosphate(3-) + AMP + L-histidyl-tRNA(His) <=> L-histidine zwitterion + ATP + tRNA(His) in the intracellular. L-Histidine:tRNA(His) ligase (AMP-forming) (EC 6.1.1.21), encoded by hisS [Mesau_02650]. KEGG R03655.
- H(+) + diphosphate(3-) + AMP + L-phenylalanyl-tRNA(Phe) <=> ATP + tRNA(Phe) + L-phenylalanine in the intracellular. L-Phenylalanine:tRNA(Ala) ligase (AMP-forming) (EC 6.1.1.20), encoded by pheS [Mesau_00412] or pheT [Mesau_00413]. KEGG R03660.
- 2 H(+) + diphosphate(3-) + AMP + Arg-tRNA(Arg) <=> ATP + L-argininium(1+) + tRNA(Arg) in the intracellular. L-Arginine:tRNA(Arg) ligase (AMP-forming) (EC 6.1.1.19), encoded by argS [Mesau_03755]. KEGG R03646.
- H(+) + ATP + L-cysteine zwitterion + tRNA(Cys) <=> diphosphate(3-) + AMP + L-cysteinyl-tRNA(Cys) in the intracellular. L-Cysteine:tRNA(Cys) ligase (AMP-forming) (EC 6.1.1.16), encoded by cysS [Mesau_04853]. KEGG R03650.
- H(+) + diphosphate(3-) + AMP + glycyl-tRNA(Gly) <=> glycine + ATP + tRNA(Gly) in the intracellular. glycine:tRNA(Gly) ligase (AMP-forming) (EC 6.1.1.14), encoded by glyS [Mesau_05153] or MESAU_RS25130 [Mesau_05154]. KEGG R03654.
- ATP + L-aspartate(1-) + tRNA(Asp) <=> diphosphate(3-) + AMP + L-aspartyl-tRNA(Asn) in the intracellular. L-Aspartate:tRNA(Asp) ligase (AMP-forming) (EC 6.1.1.12, 6.1.1.23), encoded by aspS [Mesau_04567]. KEGG R05577.
- H(+) + diphosphate(3-) + AMP + L-seryl-tRNA(Ser) <=> ATP + L-serine + tRNA(Ser) in the intracellular. L-Serine:tRNA(Ser) ligase (AMP-forming) (EC 6.1.1.11), encoded by serS [Mesau_03763]. KEGG R03662.
- H(+) + diphosphate(3-) + AMP + Met-tRNA(Met) <=> ATP + L-methionine zwitterion + tRNA(Met) in the intracellular. L-Methionine:tRNAMet ligase (AMP-forming) (EC 6.1.1.10), encoded by metG [Mesau_04147]. KEGG R03659.
- H(+) + diphosphate(3-) + AMP + L-valyl-tRNA(Val) <=> L-valine zwitterion + ATP + tRNA(Val) in the intracellular. L-Valine:tRNAVal ligase (AMP-forming) (EC 6.1.1.9), encoded by MESAU_RS18250 [Mesau_03746]. KEGG R03665.
- H(+) + diphosphate(3-) + AMP + Ala-tRNA(Ala) <=> ATP + L-alanine zwitterion + tRNA(Ala) in the intracellular. L-Alanine:tRNA(Ala) ligase (AMP-forming) (EC 6.1.1.7), encoded by alaS [Mesau_04437]. KEGG R03038.
- H(+) + ATP + L-lysinium(1+) + MNXM95609 <=> diphosphate(3-) + AMP + L-lysyl-tRNA(Lys) in the intracellular. L-Lysine:tRNALys ligase (AMP-forming) (EC 6.1.1.6), encoded by epmA [Mesau_04642] or MESAU_RS29345 [Mesau_06039]. KEGG R03658.
- H(+) + diphosphate(3-) + AMP + Leu-tRNA(Leu) <=> L-leucine zwitterion + ATP + tRNA(Leu) in the intracellular. L-Leucine:tRNA(Leu) ligase (AMP-forming) (EC 6.1.1.4), encoded by leuS [Mesau_01216]. KEGG R03657.
- H(+) + diphosphate(3-) + AMP + L-threonyl-tRNA(Thr) <=> L-threonine zwitterion + ATP + tRNA(Thr) in the intracellular. L-Threonine:tRNA(Thr) ligase (AMP-forming) (EC 6.1.1.3), encoded by thrS [Mesau_03815]. KEGG R03663.
- H(+) + diphosphate(3-) + AMP + L-tryptophyl-tRNA(Trp) <=> ATP + tRNA(Trp) + L-tryptophan zwitterion in the intracellular. L-Tryptophan -tRNA(Trp) ligase (AMP-forming) (EC 6.1.1.2), encoded by trpS [Mesau_00194]. KEGG R03664.
- H(+) + diphosphate(3-) + AMP + L-tyrosyl-tRNA(Tyr) <=> ATP + L-tyrosine zwitterion + tRNA(Tyr) in the intracellular. L-Tyrosine:tRNA(Tyr) ligase (AMP-forming) (EC 6.1.1.1), encoded by tyrS [Mesau_04454]. KEGG R02918.
- H(+) + diphosphate(3-) + AMP + L-prolyl-tRNA(Pro) <=> L-proline + ATP + tRNA(Pro) in the intracellular. L-proline:tRNA(Pro) ligase (AMP-forming) (EC 6.1.1.15), encoded by proS [Mesau_03576]. KEGG R03661.
- (6S)-5,6,7,8-tetrahydrofolate + N-formylmethionyl-tRNA(fMet) <=> 10-formyltetrahydrofolate(2-) + Met-tRNA(Met) in the intracellular. 10-Formyltetrahydrofolate:L-methionyl-tRNA N-formyltransferase (EC 2.1.2.9), encoded by fmt [Mesau_00471]. KEGG R03940.